Caprolactam degradation in Rhodopseudomonas palustris (strain HaA2)
Subsystem of Path2Models BMID000000140703, a genome-scale metabolic model of Rhodopseudomonas palustris (strain HaA2). It holds 4 reactions and 11 genes.
The model assigns no subsystems; reactions are grouped by the KEGG pathway of their KEGG reaction, so a group may be only a fragment of its pathway. Arrows are two-way because the pipeline did not curate directions.

1. (3S)-3-hydroxyacyl-CoA hydro-lyase, EC 4.2.1.17
   H2O + 2,3-didehydroadipoyl-CoA <=> 3-hydroxyadipyl-CoA  (intracellular)
   Genes: RPB_0701 or RPB_1240 or RPB_2121 or RPB_3557 or RPB_4604

2. (S)-3-hydroxyacyl-CoA:NAD+ oxidoreductase, EC 1.1.1.157, 1.1.1.35
   H(+) + NADH(2-) + 3-oxoadipyl-CoA(5-) <=> 3-hydroxyadipyl-CoA + NAD(+)  (intracellular)
   Genes: RPB_0821 or RPB_4604 or MetaCyc_GHF1_4663_MONOMER

3. R06944, EC 6.2.1.-
   diphosphate(3-) + AMP + cis-3,4-dehydroadipyl-CoA <=> CoA + adipate(2-) + ATP  (intracellular)
   Genes: RPB_1057 or RPB_1681 or RPB_2625

4. epsilon-Caprolactone lactonohydrolase, EC 3.1.1.-, 3.1.1.17
   H2O + hexano-6-lactone <=> H(+) + 6-hydroxyhexanoate  (intracellular)
   Genes: RPB_1903

Genes: RPB_0701, RPB_1240, RPB_2121, RPB_3557, RPB_4604, RPB_0821, MetaCyc_GHF1_4663_MONOMER, RPB_1057, RPB_1681, RPB_2625, RPB_1903